Path2Models BMID000000141223: Streptomycin biosynthesis
Organism: Xenorhabdus nematophila (strain ATCC 19061 / DSM 3370 / LMG 1036 / NCIB 9965 / AN6)
6 reactions and 8 genes.
The model assigns no subsystems; reactions are grouped by the KEGG pathway of their KEGG reaction, so a group may be only a fragment of its pathway. Arrows are two-way because the pipeline did not curate directions.

- H(+) + beta-D-glucose 6-phosphate(2-) + ADP <=> ATP + D-glucopyranose in the intracellular. ATP:D-glucose 6-phosphotransferase (EC 2.7.1.1, 2.7.1.2), encoded by glk [XNC1_3909]. KEGG R00299.
- H2O + 1D-myo-inositol 3-phosphate(2-) <=> myo-inositol + phosphate in the intracellular. 1D-myo-Inositol 3-phosphate phosphohydrolase (EC 3.1.3.25), encoded by suhB [XNC1_3294]. KEGG R01187.
- H(+) + NADH(2-) + 2,4,6/3,5-pentahydroxycyclohexanone <=> myo-inositol + NAD(+) in the intracellular. myo-Inositol:NAD+ 2-oxidoreductase (EC 1.1.1.18), encoded by iolG [XNC1_2983]. KEGG R01183.
- H2O + dTDP-4-dehydro-6-deoxy-alpha-D-glucose <=> dTDP-alpha-D-glucose in the intracellular. dTDPglucose 4,6-hydro-lyase (EC 4.2.1.46), encoded by rffG [XNC1_0388] or MetaCyc_GHY4_392_MONOMER. KEGG R06513.
- H(+) + diphosphate(3-) + dTDP-alpha-D-glucose <=> H(+) + dTTP(3-) + alpha-D-glucose 1-phosphate(2-) in the intracellular. dTTP:alpha-D-glucose-1-phosphate thymidylyltransferase (EC 2.7.7.24, 2.7.7.33), encoded by rfbA [XNC1_0389] or MetaCyc_GHY4_393_MONOMER. KEGG R02328.
- beta-D-glucose 6-phosphate(2-) <=> alpha-D-glucose 1-phosphate(2-) in the intracellular. alpha-D-Glucose 1-phosphate 1,6-phosphomutase (EC 5.4.2.2, 5.4.2.5), encoded by pgm [XNC1_1387]. KEGG R08639.